One subsystem of M_xanthus_model_V3_hdca (BondonMickael/M_xanthus-E_coli-Predation), a genome-scale metabolic model of an organism or community that the file does not name: 5 reactions and 9 genes.
The model file names no subsystems; reactions are grouped by the subsystem or pathway that their identifiers have in BiGG, VMH, KEGG or MetaCyc, so a group may be only a fragment of its pathway.

- 5-Oxopentanoate + H2O + NAD -> Glutarate + 2 H+ + NADH in the cytosol. glutarate-semialdehyde:NAD+ oxidoreductase (EC 1.2.1.20), encoded by MXAN_2841 and MXAN_2844 and MXAN_2326.
- L-Lysine <-> L-beta-Lysine in the cytosol. L-Lysine 2,3-aminomutase (EC 5.4.3.2), encoded by MXAN_4699 and MXAN_4698.
- L-beta-Lysine <-> (3S,5S)-3,5-Diaminocaproate in the cytosol. (3S)-3,6-Diaminohexanoate 5,6-aminomutase (EC 5.4.3.3), encoded by MXAN_4388 and MXAN_4386.
- Acetoacetate + Butyryl-CoA <-> Acetoacetyl-CoA + Butyrate in the cytosol. Butanoyl-CoA:acetoacetate CoA-transferase (EC 2.8.3.9), encoded by MXAN_3790.
- H2O + NAD + Saccharopine <-> 2-Aminoadipate 6-semialdehyde + L-Glutamate + H+ + NADH in the cytosol. N6-(L-1,3-Dicarboxypropyl)-L-lysine:NAD+ oxidoreductase (EC 1.5.1.9), encoded by MXAN_0831.

Genes: MXAN_2841, MXAN_2844, MXAN_2326, MXAN_4699, MXAN_4698, MXAN_3790, MXAN_4388, MXAN_4386, MXAN_0831

Subsystem: Lysine degradation